# Sulfur metabolism - Alteromonas mediterranea 615
KEGG pathway amh00920
Organism: Alteromonas mediterranea 615 (Prokaryotes > Bacteria > other Gammaproteobacteria > Alteromonas)
Projected from a reference pathway through KEGG orthologs, so not all of it need apply to this organism.
Class: Metabolism > Energy metabolism

[Assimilatory sulfate reduction, sulfate => H2S (module M00176, complete in this genome)]
Step 1: Sulfate <=> Adenylyl sulfate. ATP + Sulfate <=> Diphosphate + Adenylyl sulfate (R00529, EC 2.7.7.4). Catalysed by sulfate adenylyltransferase subunit 1: I633_06535; sulfate adenylyltransferase subunit 2: I633_06550.
Step 2: Adenylyl sulfate => 3'-Phosphoadenylyl sulfate. ATP + Adenylyl sulfate <=> ADP + 3'-Phosphoadenylyl sulfate (R00509, EC 2.7.1.25). Catalysed by adenylylsulfate kinase: I633_06545.
Step 3: 3'-Phosphoadenylyl sulfate => Sulfite. Thioredoxin + 3'-Phosphoadenylyl sulfate <=> Thioredoxin disulfide + Sulfite + Adenosine 3',5'-bisphosphate (R02021, EC 1.8.4.8). Catalysed by phosphoadenosine phosphosulfate reductase: I633_17395.
Step 4: Sulfite <=> Hydrogen sulfide. Hydrogen sulfide + 3 NADP+ + 3 H2O <=> Sulfite + 3 NADPH + 3 H+ (R00858, EC 1.8.1.2). Catalysed by sulfite reductase (NADPH) flavoprotein alpha-component: I633_17405; sulfite reductase (NADPH) hemoprotein beta-component: I633_17400.

[Cysteine biosynthesis, serine => cysteine (module M00021, complete in this genome)]
Step 1: L-Serine => O-Acetyl-L-serine. L-Serine + Acetyl-CoA <=> O-Acetyl-L-serine + CoA (R00586, EC 2.3.1.30). Catalysed by serine O-acetyltransferase: I633_01130.
Step 2: O-Acetyl-L-serine + Hydrogen sulfide => L-Cysteine. O-Acetyl-L-serine + Hydrogen sulfide <=> L-Cysteine + Acetate (R00897, EC 2.5.1.47). Catalysed by cysteine synthase: I633_06185, I633_11690.

[Further reactions]
- 3-(Methylthio)propanoyl-CoA => 3-(Methylthio)acryloyl-CoA. 3-(Methylthio)propanoyl-CoA + Acceptor <=> 3-(Methylthio)acryloyl-CoA + Reduced acceptor (R11130, EC 1.3.99.41). Catalysed by 3-(methylsulfanyl)propanoyl-CoA dehydrogenase: I633_09085, I633_03440.
- 3'-Phosphoadenylyl sulfate => Adenylyl sulfate. 3'-Phosphoadenylyl sulfate + H2O <=> Adenylyl sulfate + Orthophosphate (R00508, EC 3.1.3.7). Catalysed by 3'(2'), 5'-bisphosphate nucleotidase: I633_20640, I633_06540.
- Hydrogen sulfide => Polysulfide. n Hydrogen sulfide + n Quinone <=> Polysulfide + n Hydroquinone (R10152, EC 1.8.5.4). Catalysed by sulfide:quinone oxidoreductase: I633_00470.
- Thiosulfate => Sulfite. Thiosulfate + Cyanide ion <=> Sulfite + Thiocyanate (R01931, EC 2.8.1.1). Catalysed by thiosulfate/3-mercaptopyruvate sulfurtransferase: I633_11255; thiosulfate sulfurtransferase: I633_00365.
- L-Homoserine => O-Succinyl-L-homoserine. Succinyl-CoA + L-Homoserine <=> CoA + O-Succinyl-L-homoserine (R01777, EC 2.3.1.46). Catalysed by homoserine O-acetyltransferase/O-succinyltransferase: I633_07490; homoserine O-succinyltransferase/O-acetyltransferase: I633_05700.

[Modules complete in this genome]
- Cysteine biosynthesis, serine => cysteine (M00021)
- Assimilatory sulfate reduction, sulfate => H2S (M00176)
